SRR9274778.asm1 (Gibbons-Lab/2021_microbiome_course_data): Methylglyoxal Metabolism
Organism: an organism or community that the file does not name
5 reactions and 6 genes.
The model file names no subsystems; reactions are grouped by the subsystem or pathway that their identifiers have in BiGG, VMH, KEGG or MetaCyc, so a group may be only a fragment of its pathway.

reaction | equation | compartment | EC | gene rule | PMID
AACTOOR: Aminoacetone:oxygen oxidoreductase(deaminating)(flavin-containing) | Aminoacetone + H2O + O2 → Hydrogen peroxide + Methylglyoxal + Ammonium | cytosol | 1.4.3.21, 1.4.3.4, 1.4.3.6 | - | -
ALR2: Aldose reductase (methylglyoxal) | H+ + Methylglyoxal + NADPH → Acetol cytosol + NADP+ | cytosol | 1.1.1.- | k141_221_2 or k141_35_79 or k141_84_11 or k141_90_96 | -
GLYOX: Hydroxyacylglutathione hydrolase | H2O + (R)-S-Lactoylglutathione → Reduced glutathione + H+ + D-Lactate | cytosol | 3.1.2.6 | k141_46_68 | -
LCARR: Lacaldehyde reductase (R-propane-1,2-diol forming) | H+ + D-Lactaldehyde + NADH ⇌ (R)-Propane-1,2-diol + NAD+ | cytosol | 1.1.1.77 | k141_35_69 | -
MGSA: Methylglyoxal synthase | Dihydroxyacetone phosphate → Methylglyoxal + Phosphate | cytosol | 4.2.3.3 | none (spontaneous) | -